One subsystem of Path2Models BMID000000140401, a genome-scale metabolic model of Geobacter sp. (strain M18): 22 reactions and 21 genes.
The model assigns no subsystems; reactions are grouped by the KEGG pathway of their KEGG reaction, so a group may be only a fragment of its pathway. Arrows are two-way because the pipeline did not curate directions.

- H(+) + (6R)-5,10-methylenetetrahydrofolate + dUMP + NADPH <=> dTMP + NADP(+) + (6S)-5,6,7,8-tetrahydrofolate in the intracellular. 5,10-methylenetetrahydrofolate,NADPH:dUMP C-methyltransferase (EC 2.1.1.148), encoded by GM18_4159 or MetaCyc_GHZL_4235_MONOMER. KEGG R06613.
- (6R)-5,10-methylenetetrahydrofolate + dUMP <=> dTMP + dihydrofolate(2-) in the intracellular. 5,10-Methylenetetrahydrofolate:dUMP C-methyltransferase (EC 2.1.1.45), encoded by MetaCyc_GHZL_2715_MONOMER. KEGG R02101.
- H(+) + dihydrofolate(2-) + NADPH <=> NADP(+) + (6S)-5,6,7,8-tetrahydrofolate in the intracellular. 5,6,7,8-tetrahydrofolate:NADP+ oxidoreductase (EC 1.5.1.3), encoded by MetaCyc_GHZL_2715_MONOMER. KEGG R00939.
- H(+) + (6R)-5,10-methylenetetrahydrofolate + NADPH <=> 5-methyltetrahydrofolate(2-) + NADP(+) in the intracellular. 5-methyltetrahydrofolate:NADP+ oxidoreductase (EC 1.5.1.20, 1.7.99.5), encoded by GM18_3387. KEGG R01224.
- L-methionine zwitterion + (6S)-5,6,7,8-tetrahydrofolate <=> homocysteine zwitterion + 5-methyltetrahydrofolate(2-) in the intracellular. 5-Methyltetrahydrofolate:L-homocysteine S-methyltransferase (EC 2.1.1.13, 2.1.1.14), encoded by GM18_0314 or GM18_2713 or GM18_3740 or MetaCyc_GHZL_322_MONOMER. KEGG R00946.
- H(+) + NADH(2-) + (6R)-5,10-methylenetetrahydrofolate <=> 5-methyltetrahydrofolate(2-) + NAD(+) in the intracellular. 5-methyltetrahydrofolate:NAD+ oxidoreductase (EC 1.5.1.20), encoded by GM18_3387 or MetaCyc_GHZL_3442_MONOMER. KEGG R07168.
- 2 H(+) + 2 reduced ferredoxin + (6R)-5,10-methylenetetrahydrofolate <=> 2 oxidized ferredoxin + 5-methyltetrahydrofolate(2-) in the intracellular. 5-methyltetrahydrofolate:ferredoxin oxidoreductase (EC 1.5.7.1), encoded by GM18_3387. KEGG R01217.
- H(+) + 5-methyltetrahydrofolate(2-) + dimethyl sulfide <=> trimethylsulfonium + (6S)-5,6,7,8-tetrahydrofolate in the intracellular. Trimethylsulfonium:tetrahydrofolate N-methyltransferase (EC 2.1.1.19), no gene assigned. KEGG R02573.
- H(+) + N(2)-formyl-N(1)-(5-phospho-D-ribosyl)glycinamide(2-) + (6S)-5,6,7,8-tetrahydrofolate <=> 10-formyltetrahydrofolate(2-) + N(1)-(5-phospho-D-ribosyl)glycinamide(1-) in the intracellular. 10-Formyltetrahydrofolate:5'-phosphoribosylglycinamide formyltransferase (EC 2.1.2.2), encoded by GM18_0138 or GM18_1766 or GM18_0639 or MetaCyc_GHZL_1802_MONOMER. KEGG R04325.
- 10-formyltetrahydrofolate(2-) + 5-amino-1-(5-phospho-D-ribosyl)imidazole-4-carboxamide(2-) <=> 5-formamido-1-(5-phospho-D-ribosyl)imidazole-4-carboxamide(2-) + (6S)-5,6,7,8-tetrahydrofolate in the intracellular. 10-Formyltetrahydrofolate:5'-phosphoribosyl-5-amino-4-imidazolecarboxamide formyltransferase (EC 2.1.2.3), encoded by GM18_0639 or GM18_0138 or GM18_1766 or MetaCyc_GHZL_650_MONOMER. KEGG R04560.
- (6R)-5,10-methylenetetrahydrofolate + H2O + glycine <=> L-serine + (6S)-5,6,7,8-tetrahydrofolate in the intracellular. 5,10-Methylenetetrahydrofolate:glycine hydroxymethyltransferase (EC 2.1.2.1), encoded by GM18_3073 or GM18_0487 or MetaCyc_GHZL_3127_MONOMER. KEGG R00945.
- NH4(+) + dihydrolipoylprotein + (6R)-5,10-methylenetetrahydrofolate <=> (6S)-5,6,7,8-tetrahydrofolate + S(8)-aminomethyldihydrolipoylprotein in the intracellular. S-aminomethyldihydrolipoylprotein:(6S)-tetrahydrofolate aminomethyltransferase (ammonia-forming) (EC 2.1.2.10), encoded by GM18_0487 or GM18_3073. KEGG R04125.
- H2O + N(1)-(5-phospho-D-ribosyl)glycinamide(1-) + (6R)-5,10-methenyltetrahydrofolate <=> 2 H(+) + N(2)-formyl-N(1)-(5-phospho-D-ribosyl)glycinamide(2-) + (6S)-5,6,7,8-tetrahydrofolate in the intracellular. R04326 (EC 2.1.2.2), encoded by GM18_0138 or GM18_1766. KEGG R04326.
- (6S)-5,6,7,8-tetrahydrofolate + N-formylmethionyl-tRNA(fMet) <=> 10-formyltetrahydrofolate(2-) + Met-tRNA(Met) in the intracellular. 10-Formyltetrahydrofolate:L-methionyl-tRNA N-formyltransferase (EC 2.1.2.9), encoded by GM18_3718. KEGG R03940.
- H2O + (6R)-5,10-methenyltetrahydrofolate <=> H(+) + 10-formyltetrahydrofolate(2-) in the intracellular. 5,10-Methenyltetrahydrofolate 5-hydrolase (decyclizing) (EC 3.5.4.9, 6.3.4.3), encoded by GM18_1332 or MetaCyc_GHZL_1366_MONOMER. KEGG R01655.
- ATP + formate + (6S)-5,6,7,8-tetrahydrofolate <=> 10-formyltetrahydrofolate(2-) + ADP + phosphate in the intracellular. Formate:tetrahydrofolate ligase (ADP-forming) (EC 3.5.4.9, 6.3.4.3), encoded by GM18_0138 or GM18_0639 or GM18_1766 or MetaCyc_GHZL_1366_MONOMER. KEGG R00943.
- H2O + 10-formyltetrahydrofolate(2-) <=> H(+) + formate + (6S)-5,6,7,8-tetrahydrofolate in the intracellular. 10-Formyltetrahydrofolate amidohydrolase (EC 3.5.1.10), no gene assigned. KEGG R00944.
- D-alanine zwitterion + (6R)-5,10-methylenetetrahydrofolate + H2O <=> 2-methylserine zwitterion + (6S)-5,6,7,8-tetrahydrofolate in the intracellular. 5,10-Methylenetetrahydrofolate:D-alanine 2-hydroxymethyltransferase (EC 2.1.2.7), encoded by GM18_0487 or GM18_3073. KEGG R01225.
- (6R)-5,10-methylenetetrahydrofolate + NAD(+) <=> NADH(2-) + (6R)-5,10-methenyltetrahydrofolate in the intracellular. 5,10-methylenetetrahydrofolate:NAD+ oxidoreductase (EC 1.5.1.15, 1.5.1.5), encoded by GM18_1332 or MetaCyc_GHZL_1366_MONOMER. KEGG R01218.
- (6R)-5,10-methylenetetrahydrofolate + NADP(+) <=> (6R)-5,10-methenyltetrahydrofolate + NADPH in the intracellular. 5,10-methylenetetrahydrofolate:NADP+ oxidoreductase (EC 1.5.1.5), encoded by GM18_1332 or MetaCyc_GHZL_1366_MONOMER. KEGG R01220.
- H(+) + ATP + 5-Formyltetrahydrofolate <=> H(+) + (6R)-5,10-methenyltetrahydrofolate + ADP + phosphate in the intracellular. 5-Formyltetrahydrofolate cyclo-ligase (ADP-forming) (EC 6.3.3.2), encoded by GM18_0866. KEGG R02301.
- H2O + (6R)-5,10-methenyltetrahydrofolate <=> H(+) + 5-Formyltetrahydrofolate in the intracellular. S-Aminomethyldihydrolipoylprotein:(6S)-tetrahydrofolate aminomethyltransferase (ammonia-forming) (EC 2.1.2.10), encoded by GM18_0487. KEGG R02300.

Subsystem: One carbon pool by folate